747.973 (emmamglass/Bacterial_Pathogens_GENRE_Database): Propanoate metabolism
Organism: Pasteurella multocida
8 reactions and 10 genes.
The model file names no subsystems; reactions are grouped by the subsystem or pathway that their identifiers have in BiGG, VMH, KEGG or MetaCyc, so a group may be only a fragment of its pathway.
Identifiers like bhud:A6A11_07110 are KEGG genes, often of other species, which seem to stand in for this genome's matching genes.

- Propionate + ATP <-> Propionyl phosphate + ADP in the cytosol. ATP:propanoate phosphotransferase (EC 2.7.2.1, 2.7.2.15), encoded by pdag:4362423_00700.
- Phosphate + Propionyl-CoA <-> CoA + Propionyl phosphate in the cytosol. PTAALT-RXN (EC 2.3.1.-, 2.3.1.222, 2.3.1.8), encoded by pdag:4362423_00699.
- CoA + 2-Oxobutyrate <-> Propionyl-CoA + Formate in the cytosol. 2-Oxobutanoate formate lyase (EC 2.3.1.-, 2.3.1.54), encoded by bhud:A6A11_07110 or pdag:4362423_00369.
- 1,2-Propanediol + NAD <-> NADH + H+ + L-Lactaldehyde in the cytosol. Propane-1,2-diol:NAD+ oxidoreductase (EC 1.1.1.77), encoded by pdag:4362423_01526.
- Glycerone-phosphate -> Phosphate + 2-Oxopropanal in the cytosol. Glycerone-Phosphate Phosphate-Lyase (Methylglyoxal-Forming) (EC 4.2.3.3), encoded by pdag:4362423_00602.
- 2-Oxopropanal + NADPH + H+ <-> Acetol + NADP in the cytosol. R02528 (EC 1.1.1.-), encoded by pdag:4362423_01206.
- Acetate + Acetoacetyl-CoA <-> Acetyl-CoA + Acetoacetate in the cytosol. Acetoacetyl-CoA:acetate CoA-transferase (EC 2.8.3.-, 2.8.3.8), encoded by pdag:4362423_01902 or pdag:4362423_01901.
- cis-2-Methylaconitate + H2O <-> Methylisocitrate in the cytosol. 2-Methylisocitrate Dehydratase (EC 4.2.1.99), encoded by pdag:4362423_01146.

Genes: pdag:4362423_01206, pdag:4362423_00700, bhud:A6A11_07110, pdag:4362423_00369, pdag:4362423_01526, pdag:4362423_00602, pdag:4362423_01902, pdag:4362423_01901, pdag:4362423_01146, pdag:4362423_00699